Path2Models BMID000000141587: Cysteine and methionine metabolism
Organism: Corynebacterium diphtheriae (strain BH8)
31 reactions and 36 genes.
The model assigns no subsystems; reactions are grouped by the KEGG pathway of their KEGG reaction, so a group may be only a fragment of its pathway. Arrows are two-way because the pipeline did not curate directions.

reaction | equation | compartment | EC | gene rule | PMID
MNXR861_i: ATP:L-aspartate 4-phosphotransferase | ATP + L-aspartate(1-) <=> 4-phosphonato-L-aspartic acid(2-) + ADP | intracellular | 2.7.2.4 | CDBH8_0229 or MetaCyc_GHAI_240_MONOMER | -
MNXR832_i: L-Aspartate-4-semialdehyde:NADP+ oxidoreductase (phosphorylating) | H(+) + 4-phosphonato-L-aspartic acid(2-) + NADPH <=> L-aspartate 4-semialdehyde + NADP(+) + phosphate | intracellular | 1.2.1.11 | CDBH8_0230 or MetaCyc_GHAI_241_MONOMER | -
MNXR3044_i: L-Homoserine:NAD+ oxidoreductase | H(+) + NADH(2-) + L-aspartate 4-semialdehyde <=> L-homoserine zwitterion + NAD(+) | intracellular | 1.1.1.3 | CDBH8_1013 | -
MNXR3045_i: L-homoserine:NADP+ oxidoreductase | H(+) + L-aspartate 4-semialdehyde + NADPH <=> L-homoserine zwitterion + NADP(+) | intracellular | 1.1.1.3 | CDBH8_1013 or MetaCyc_GHAI_1037_MONOMER | -
MNXR3046_i: Acetyl-CoA:L-homoserine O-acetyltransferase | CoA + O-acetyl-L-homoserine zwitterion <=> acetyl-CoA(4-) + L-homoserine zwitterion | intracellular | 2.3.1.31 | CDBH8_0579 or MetaCyc_GHAI_596_MONOMER | -
MNXR4808_i: acetyl-CoA:L-serine O-acetyltransferase | CoA + O-acetyl-L-serine zwitterion <=> acetyl-CoA(4-) + L-serine | intracellular | 2.3.1.30 | CDBH8_1855 or MetaCyc_GHAI_1904_MONOMER | -
MNXR4815_i: L-Serine hydro-lyase | 2-aminoacrylic acid + H2O <=> L-serine | intracellular | 4.3.1.17 | CDBH8_0428 or CDBH8_1334 | -
MNXR1363_i: L-serine hydro-lyase (adding homocysteine; L-cystathionine-forming) | H2O + L-cystathionine dizwitterion <=> homocysteine zwitterion + L-serine | intracellular | 4.2.1.22 | MetaCyc_GHAI_1903_MONOMER | -
MNXR3495_i: 5-Methyltetrahydrofolate:L-homocysteine S-methyltransferase | L-methionine zwitterion + (6S)-5,6,7,8-tetrahydrofolate <=> homocysteine zwitterion + 5-methyltetrahydrofolate(2-) | intracellular | 2.1.1.13, 2.1.1.14 | CDBH8_1237 or CDBH8_2138 or MetaCyc_GHAI_1269_MONOMER | -
MNXR1361_i: L-cystathionine L-homocysteine-lyase (deaminating; pyruvate-forming) | H2O + L-cystathionine dizwitterion <=> homocysteine zwitterion + NH4(+) + pyruvate | intracellular | 4.4.1.8 | CDBH8_1709 or MetaCyc_GHAI_1749_MONOMER | -
MNXR7613_i: 5-Methyltetrahydropteroyltri-L-glutamate:L-homocysteine S-methyltransferase | homocysteine zwitterion + 5-methyltetrahydropteroyltri-L-glutamate(4-) <=> tetrahydropteroyltri-L-glutamate(4-) + L-methionine zwitterion | intracellular | 2.1.1.14 | CDBH8_2138 or CDBH8_1237 or MetaCyc_GHAI_2196_MONOMER | -
MNXR3487_i: ATP:L-methionine S-adenosyltransferase | H2O + ATP + L-methionine zwitterion <=> diphosphate(3-) + S-adenosyl-L-methionine + phosphate | intracellular | 2.5.1.6 | CDBH8_1302 or MetaCyc_GHAI_1335_MONOMER | -
MNXR59724_i: S-Adenosyl-L-methionine:DNA (cytosine-5-)-methyltransferase | H(+) + a DNA 5-methylcytosine + S-adenosyl-L-homocysteine <=> DNA-Cytosines + S-adenosyl-L-methionine | intracellular | 2.1.1.37 | CDBH8_0988 or MetaCyc_GHAI_1011_MONOMER or MetaCyc_GHAI_1148_MONOMER | -
MNXR2929_i: S-Adenosyl-L-methionine:L-homocysteine S-methyltransferase | H(+) + S-adenosyl-L-homocysteine + L-methionine zwitterion <=> homocysteine zwitterion + S-adenosyl-L-methionine | intracellular | 2.1.1.-, 2.1.1.10 | CDBH8_1237 or CDBH8_2138 or MetaCyc_GHAI_2196_MONOMER | -
MNXR578_i: S-Adenosyl-L-homocysteine hydrolase | S-adenosyl-L-homocysteine + H2O <=> homocysteine zwitterion + adenosine | intracellular | 3.3.1.1 | CDBH8_0653 or MetaCyc_GHAI_670_MONOMER | -
MNXR30666_i: O-acetyl-L-homoserine:hydrogen sulfide S-(3-amino-3-carboxypropyl)transferase | O-acetyl-L-homoserine zwitterion + hydrogen sulfide <=> homocysteine zwitterion + acetate | intracellular | 2.5.1.49, 4.2.99.10, 4.2.99.8 | CDBH8_0588 or MetaCyc_GHAI_605_MONOMER | -
MNXR30965_i: O3-acetyl-L-serine:hydrogen-sulfide 2-amino-2-carboxyethyltransferase | acetate + L-cysteine zwitterion <=> O-acetyl-L-serine zwitterion + hydrogen sulfide | intracellular | 2.5.1.47, 2.5.1.49, 2.5.1.65, 4.2.99.8 | CDBH8_1854 or MetaCyc_GHAI_1903_MONOMER | -
MNXR1354_i: O3-Acetyl-L-serine acetate-lyase (adding hydrogen sulfide) | H(+) + S-sulfo-L-cysteine + acetate <=> trioxidosulfanidosulfate(1-) + O-acetyl-L-serine zwitterion | intracellular | 2.5.1.47, 2.5.1.48 | MetaCyc_GHAI_1903_MONOMER | -
MNXR5885_i: 3-Mercaptopyruvate:cyanide sulfurtransferase | pyruvate + trioxidosulfanidosulfate(1-) <=> 3-mercaptopyruvate + HSO(3)(-) | intracellular | 2.8.1.2 | CDBH8_0608 or CDBH8_1249 or CDBH8_2060 | -
MNXR31849_i: 3-Mercaptolactate:NAD+ oxidoreductase | H(+) + NADH(2-) + 3-mercaptopyruvate <=> NAD(+) + 3-Mercaptolactate | intracellular | 1.1.1.27 | CDBH8_0365 or CDBH8_2238 | -
MNXR14935_i: O-acetyl-L-homoserine acetate-lyase (L-homocysteine forming) | H(+) + thioredoxin + trioxidosulfanidosulfate(1-) + O-acetyl-L-homoserine zwitterion <=> homocysteine zwitterion + thioredoxin disulfide + acetate + HSO(3)(-) | intracellular | 2.5.1.49 | CDBH8_0588 | -
MNXR949_i: Trimethylaminoacetate:L-homosysteine S-methyltransferase | homocysteine zwitterion + betaine <=> N,N-dimethylglycine zwitterion + L-methionine zwitterion | intracellular | 2.1.1.5 | CDBH8_1237 or CDBH8_2138 | -
MNXR4623_i: S-(5-deoxy-D-ribos-5-yl)-L-homocysteine homocysteine-lyase [(4S)-4,5-dihydroxypentan-2,3-dione-forming] | homocysteine zwitterion + (S)-4,5-dihydroxypentane-2,3-dione <=> S-(5-deoxy-D-ribos-5-yl)-L-homocysteine zwitterion | intracellular | 4.4.1.21 | - | -
MNXR579_i: S-Adenosyl-L-homocysteine homocysteinylribohydrolase | adenine + S-(5-deoxy-D-ribos-5-yl)-L-homocysteine zwitterion <=> S-adenosyl-L-homocysteine + H2O | intracellular | 3.2.2.9 | CDBH8_2112 | -
MNXR32753_i: L-Cysteine hydrogen-sulfide-lyase (deaminating; pyruvate-forming) | H2O + L-cysteine zwitterion <=> H(+) + NH4(+) + pyruvate + hydrogen sulfide | intracellular | 4.1.99.1, 4.4.1.1, 4.4.1.8 | CDBH8_1709 | -
MNXR1351_i: L-Cystine L-Cysteine-lyase (deaminating) | H2O + L-cystine zwitterion <=> NH4(+) + pyruvate + 3-disulfanyl-L-alanine zwitterion | intracellular | 4.4.1.1, 4.4.1.8 | CDBH8_1709 | -
MNXR1358_i: L-cystathionine cysteine-lyase (deaminating; 2-oxobutanoate-forming) | H2O + L-cystathionine dizwitterion <=> NH4(+) + 2-oxobutanoate + L-cysteine zwitterion | intracellular | 4.4.1.1 | MetaCyc_GHAI_1903_MONOMER | -
MNXR4843_i: O-Succinyl-L-homoserine succinate-lyase (adding cysteine) | H(+) + succinate(2-) + L-cystathionine dizwitterion <=> L-cysteine zwitterion + O-succinyl-L-homoserinate(1-) | intracellular | 2.5.1.48, 4.2.99.9 | MetaCyc_GHAI_605_MONOMER | -
MNXR55735_i: Methylthioadenosine methylthioribohydrolase | adenine + 5-S-methyl-5-thio-alpha-D-ribofuranose <=> 5'-S-methyl-5'-thioadenosine + H2O | intracellular | 3.2.2.16, 3.2.2.9 | CDBH8_2112 | -
MNXR31786_i: L-cysteate:2-oxoglutarate aminotransferase | 2-oxoglutarate + L-cysteate(1-) <=> 3-sulfonatopyruvate(2-) + L-glutamate | intracellular | 2.6.1.1 | MetaCyc_GHAI_220_MONOMER | -
MNXR3650_i: 5-Methylthio-5-deoxy-D-ribose-1-phosphate ketol-isomerase | S-methyl-5-thio-alpha-D-ribose 1-phosphate(2-) <=> S-methyl-5-thio-D-ribulose 1-phosphate(2-) | intracellular | 5.3.1.23 | - | -